Geraniol degradation in Salmonella enterica subsp enterica serovar Typhimurium str STm8
Subsystem of AGORA2 Salmonella enterica subsp enterica serovar Typhimurium str STm8, a genome-scale metabolic model of Salmonella enterica subsp enterica serovar Typhimurium str STm8, version 2.01. It holds 4 reactions and 9 genes.

reaction | equation | compartment | EC | gene rule | PMID
GDPDPL: geranyl-diphosphate diphosphate-lyase [(3R)-linalool-forming] | Geranyl diphosphate + H2O <=> (3R)-Linalool + Diphosphate | cytosol | - | WP_000424187.1 or B576_RS31440 | -
GRNLOR: geranial:NAD+ oxidoreductase | H2O + NAD+ + trans-Citral <=> Geranic acid + 2 H+ + NADH | cytosol | - | B576_RS38595 or WP_000799940.1 or WP_001289141.1 | -
HMHOR: 3-hydroxy-5-methylhex-4-enoyl-CoA:NAD+ oxidoreductase | 3-Hydroxy-5-methylhex-4-enoyl-CoA + NAD+ <=> 5-Methyl-3-oxo-4-hexenoyl-CoA + H+ + NADH | cytosol | - | B576_RS45800 or B576_RS39290 | -
HMPGCOAAL: 3-hydroxy-3-(4-methylpent-3-en-1-yl)glutaryl-CoA acetate-lyase | 3-Hydroxy-3-(4-methylpent-3-en-1-yl)glutaryl-CoA <=> 7-Methyl-3-oxo-6-octenoyl-CoA + Acetate | cytosol | - | WP_001029667.1 or B576_RS49355 | -